terpenoid backbone biosynthesis in an organism or community that the file does not name
Subsystem of Model Exported from COBRA Toolbox (emilpaulitz/PCM), a genome-scale metabolic model of an organism or community that the file does not name. It holds 41 reactions and 16 genes.

1. (2E,6E)-farnesol:NAD+ 1-oxidoreductase
   (2E,6E)-Farnesol + NAD+ -> NADH + H+, proton + 2-trans,6-trans-Farnesal  (chloroplast)
   Note: Evidence and GPR from Uniprot or BRENDA

2. 1-deoxy-D-xylulose-5-phosphate_isomeroreductase (reversible), EC 1.1.1.267
   NADPH + H+, proton + 1-Deoxy-D-xylulose_5-phosphate -> NADP+ + 2-C-Methyl-D-erythritol_4-phosphate  (chloroplast)
   Genes: ATBay_0_5G61360
   KEGG R05688

3. 1-deoxy-D-xylulose-5-phosphate_isomeroreductase, EC 1.1.1.267
   NADP+ + 2-C-Methyl-D-erythritol_4-phosphate -> NADPH + H+, proton + 1-Deoxy-D-xylulose_5-phosphate  (chloroplast)
   Genes: ATBay_0_5G61360
   KEGG R05688

4. 1-deoxy-D-xylulose-5-phosphate_synthase, EC 2.2.1.7
   Pyruvate + H+, proton + Glyceraldehyde 3-phosphate -> 1-Deoxy-D-xylulose_5-phosphate + CO2, carbon dioxide  (chloroplast)
   Genes: ATBay_0_3G30840
   KEGG R05636

5. 1-deoxy-D-xylulose-5-phosphate_synthase, EC 2.2.1.7
   Pyruvate + H+, proton + Glyceraldehyde 3-phosphate -> 1-Deoxy-D-xylulose_5-phosphate + CO2, carbon dioxide  (chloroplast)
   Genes: ATBay_0_4G22730
   KEGG R05636

6. (E)-4-hydroxy-3-methylbut-2-enyl-diphosphate synthase, EC 1.17.7.1
   H+, proton + 2 Reduced ferredoxin + 2-C-Methyl-D-erythritol 2 4-cyclodiphosphate -> H2O, water + 2 Oxidized ferredoxin + [PR0101] 1-Hydroxy-2-methyl-2-butenyl_4-diphosphate  (chloroplast)
   KEGG R08689

7. acetyl-CoA:acetoacetyl-CoA C-acetyltransferase (thioester-hydrolysing, carboxymethyl-forming)
   H2O, water + [FA0705] CoA 2:0 [Acetyl coenzyme A] + Acetoacetyl-CoA -> (S)-3-Hydroxy-3-methylglutaryl-CoA + CoA  (chloroplast)
   Note: Evidence and GPR from Uniprot or BRENDA

8. isopentenyl-diphosphate:ferredoxin oxidoreductase, EC 1.17.7.4
   2 H+, proton + 2 Reduced ferredoxin + [PR0101] 1-Hydroxy-2-methyl-2-butenyl_4-diphosphate -> H2O, water + [PR0101] Isopentenyl_diphosphate + 2 Oxidized ferredoxin  (chloroplast)
   Genes: ATBay_0_4G41420

9. dimethylallyltranstransferase_d0, EC 2.5.1.1
   [PR0101] Isopentenyl_diphosphate + Dimethylallyl_diphosphate -> Diphosphate, Pyrophosphate + Geranyl_diphosphate  (chloroplast)
   KEGG R01658

10. geranylgeranyl_pyrophosphate_synthetase_d0 (reversible), EC 2.5.1.29
   Diphosphate, Pyrophosphate + Geranylgeranyl_diphosphate -> [PR0101] Isopentenyl_diphosphate + [PR010301] trans_trans-Farnesyl_diphosphate  (chloroplast)
   Genes: ATBay_0_2G18720
   KEGG R02061

11. (2E,6E)-farnesyl diphosphate synthase, EC 2.5.1.10
   [PR0101] Isopentenyl_diphosphate + Geranyl_diphosphate -> Diphosphate, Pyrophosphate + [PR010301] trans_trans-Farnesyl_diphosphate  (chloroplast)
   Genes: ATBay_0_3G23630
   KEGG R02003

12. geranylgeranyl_pyrophosphate_synthetase_d0 (reversible), EC 2.5.1.29
   Diphosphate, Pyrophosphate + Geranylgeranyl_diphosphate -> [PR0101] Isopentenyl_diphosphate + [PR010301] trans_trans-Farnesyl_diphosphate  (chloroplast)
   Genes: ATBay_0_3G23630
   KEGG R02061

13. (2E,6E)-farnesyl diphosphate synthase, EC 2.5.1.10
   [PR0101] Isopentenyl_diphosphate + Geranyl_diphosphate -> Diphosphate, Pyrophosphate + [PR010301] trans_trans-Farnesyl_diphosphate  (chloroplast)
   Genes: ATBay_0_3G23660
   KEGG R02003

14. geranylgeranyl_pyrophosphate_synthetase_d0 (reversible), EC 2.5.1.29
   Diphosphate, Pyrophosphate + Geranylgeranyl_diphosphate -> [PR0101] Isopentenyl_diphosphate + [PR010301] trans_trans-Farnesyl_diphosphate  (chloroplast)
   Genes: ATBay_0_3G23660
   KEGG R02061

15. (2E,6E)-farnesyl diphosphate synthase, EC 2.5.1.10
   [PR0101] Isopentenyl_diphosphate + Geranyl_diphosphate -> Diphosphate, Pyrophosphate + [PR010301] trans_trans-Farnesyl_diphosphate  (chloroplast)
   Genes: ATBay_0_3G23680
   KEGG R02003

16. geranylgeranyl_pyrophosphate_synthetase_d0 (reversible), EC 2.5.1.29
   Diphosphate, Pyrophosphate + Geranylgeranyl_diphosphate -> [PR0101] Isopentenyl_diphosphate + [PR010301] trans_trans-Farnesyl_diphosphate  (chloroplast)
   Genes: ATBay_0_3G23680
   KEGG R02061

17. (2E,6E)-farnesyl diphosphate synthase, EC 2.5.1.10
   [PR0101] Isopentenyl_diphosphate + Geranyl_diphosphate -> Diphosphate, Pyrophosphate + [PR010301] trans_trans-Farnesyl_diphosphate  (chloroplast)
   Genes: ATBay_0_3G38370
   KEGG R02003

18. geranylgeranyl_pyrophosphate_synthetase_d0 (reversible), EC 2.5.1.29
   Diphosphate, Pyrophosphate + Geranylgeranyl_diphosphate -> [PR0101] Isopentenyl_diphosphate + [PR010301] trans_trans-Farnesyl_diphosphate  (chloroplast)
   Genes: ATBay_0_3G38370
   KEGG R02061

19. (2E,6E)-farnesyl diphosphate synthase, EC 2.5.1.10
   [PR0101] Isopentenyl_diphosphate + Geranyl_diphosphate -> Diphosphate, Pyrophosphate + [PR010301] trans_trans-Farnesyl_diphosphate  (chloroplast)
   Genes: ATBay_0_4G45440
   KEGG R02003

20. geranylgeranyl_pyrophosphate_synthetase_d0 (reversible), EC 2.5.1.29
   Diphosphate, Pyrophosphate + Geranylgeranyl_diphosphate -> [PR0101] Isopentenyl_diphosphate + [PR010301] trans_trans-Farnesyl_diphosphate  (chloroplast)
   Genes: ATBay_0_4G43810
   KEGG R02061

21. geranylgeranyl pyrophosphate synthetase d0, EC 2.5.1.29
   [PR0101] Isopentenyl_diphosphate + [PR010301] trans_trans-Farnesyl_diphosphate -> Diphosphate, Pyrophosphate + Geranylgeranyl_diphosphate  (chloroplast)
   Genes: ATBay_0_2G18720
   KEGG R02061

22. geranylgeranyl_pyrophosphate_synthetase_d0 (reversible), EC 2.5.1.29
   Diphosphate, Pyrophosphate + Geranylgeranyl_diphosphate -> [PR0101] Isopentenyl_diphosphate + [PR010301] trans_trans-Farnesyl_diphosphate  (chloroplast)
   Genes: ATBay_0_4G45440
   KEGG R02061

23. geranylgeranyl pyrophosphate synthetase d0, EC 2.5.1.29
   [PR0101] Isopentenyl_diphosphate + [PR010301] trans_trans-Farnesyl_diphosphate -> Diphosphate, Pyrophosphate + Geranylgeranyl_diphosphate  (chloroplast)
   Genes: ATBay_0_3G23630
   KEGG R02061

24. 2-C-methyl-D-erythritol_4-phosphate_cytidylyltransferase (reversible), EC 2.7.7.60
   Diphosphate, Pyrophosphate + 4-Cytidine_5-diphospho-2-C-methyl-D-erythritol -> H+, proton + 2-C-Methyl-D-erythritol_4-phosphate + Cytidine triphosphate  (chloroplast)
   KEGG R05633

25. 2-C-methyl-D-erythritol 4-phosphate cytidylyltransferase, EC 2.7.7.60
   H+, proton + 2-C-Methyl-D-erythritol_4-phosphate + Cytidine triphosphate -> Diphosphate, Pyrophosphate + 4-Cytidine_5-diphospho-2-C-methyl-D-erythritol  (chloroplast)
   KEGG R05633

26. CDP-ME_kinase, EC 2.7.1.148
   Adenosine 5-triphosphate + 4-Cytidine_5-diphospho-2-C-methyl-D-erythritol -> Adenosine 5-diphosphate + H+, proton + 2-Phospho-4-cytidine_5-diphospho-2-C-methyl-D-erythritol  (chloroplast)
   Genes: ATBay_0_2G26410
   KEGG R05634

27. geranylgeranyl reductase, EC 1.3.1.83
   3 NADPH + 3 H+, proton + Geranylgeranyl_diphosphate -> 3 NADP+ + [PR010401] Phytyl_diphosphate  (chloroplast)
   Genes: ATBay_0_1G67130

28. dimethylallyl diphosphate:ferredoxin oxidoreductase, EC 1.17.7.4
   2 H+, proton + 2 Reduced ferredoxin + [PR0101] 1-Hydroxy-2-methyl-2-butenyl_4-diphosphate -> H2O, water + 2 Oxidized ferredoxin + Dimethylallyl_diphosphate  (chloroplast)
   Genes: ATBay_0_4G41420

29. isopentenyl-diphosphate Delta3-Delta2-isomerase (reversible), EC 5.3.3.2
   Dimethylallyl_diphosphate -> [PR0101] Isopentenyl_diphosphate  (chloroplast)
   Genes: ATBay_0_3G11870

30. geranylgeranyl pyrophosphate synthetase d0, EC 2.5.1.29
   [PR0101] Isopentenyl_diphosphate + [PR010301] trans_trans-Farnesyl_diphosphate -> Diphosphate, Pyrophosphate + Geranylgeranyl_diphosphate  (chloroplast)
   Genes: ATBay_0_3G23660
   KEGG R02061

31. geranylgeranyl-diphosphate:isopentenyl-diphosphate transferase (adding 2 isopentenyl units)
   3 H+, proton + 2 [PR0101] Isopentenyl_diphosphate + Geranylgeranyl_diphosphate -> 2 Diphosphate, Pyrophosphate + all-trans-Hexaprenyl diphosphate  (chloroplast)
   Note: Evidence and GPR from Uniprot or BRENDA

32. geranylgeranyl pyrophosphate synthetase d0, EC 2.5.1.29
   [PR0101] Isopentenyl_diphosphate + [PR010301] trans_trans-Farnesyl_diphosphate -> Diphosphate, Pyrophosphate + Geranylgeranyl_diphosphate  (chloroplast)
   Genes: ATBay_0_3G23680
   KEGG R02061

33. geranylgeranyl pyrophosphate synthetase d0, EC 2.5.1.29
   [PR0101] Isopentenyl_diphosphate + [PR010301] trans_trans-Farnesyl_diphosphate -> Diphosphate, Pyrophosphate + Geranylgeranyl_diphosphate  (chloroplast)
   Genes: ATBay_0_3G38370
   KEGG R02061

34. geranylgeranyl pyrophosphate synthetase d0, EC 2.5.1.29
   [PR0101] Isopentenyl_diphosphate + [PR010301] trans_trans-Farnesyl_diphosphate -> Diphosphate, Pyrophosphate + Geranylgeranyl_diphosphate  (chloroplast)
   Genes: ATBay_0_4G43810
   KEGG R02061

35. geranylgeranyl pyrophosphate synthetase d0, EC 2.5.1.29
   [PR0101] Isopentenyl_diphosphate + [PR010301] trans_trans-Farnesyl_diphosphate -> Diphosphate, Pyrophosphate + Geranylgeranyl_diphosphate  (chloroplast)
   Genes: ATBay_0_4G45440
   KEGG R02061

36. isopentenyl-diphosphate Delta3-Delta2-isomerase, EC 5.3.3.2
   [PR0101] Isopentenyl_diphosphate -> Dimethylallyl_diphosphate  (chloroplast)
   Genes: ATBay_0_3G11870

37. isopentenyl-diphosphate Delta3-Delta2-isomerase (reversible), EC 5.3.3.2
   Dimethylallyl_diphosphate -> [PR0101] Isopentenyl_diphosphate  (chloroplast)
   Genes: ATBay_0_5G24100

38. isopentenyl-diphosphate Delta3-Delta2-isomerase, EC 5.3.3.2
   [PR0101] Isopentenyl_diphosphate -> Dimethylallyl_diphosphate  (chloroplast)
   Genes: ATBay_0_5G24100

39. dimethylallyl-diphosphate diphosphate-lyase (isoprene-forming)
   Dimethylallyl_diphosphate -> Diphosphate, Pyrophosphate + Isoprene  (chloroplast)
   Note: Evidence and GPR from Uniprot or BRENDA

40. (2E,6E)-farnesyl-diphosphate:isopentenyl-diphosphate farnesyltranstransferase (adding 5 isopentenyl units)
   3 H+, proton + 5 [PR0101] Isopentenyl_diphosphate + [PR010301] trans_trans-Farnesyl_diphosphate -> 5 Diphosphate, Pyrophosphate + all-trans-Octaprenyl diphosphate  (chloroplast)
   Note: Evidence and GPR from Uniprot or BRENDA

41. 2-Phospho-4-(cytidine 5'-diphospho)-2-C-methyl-D-erythritol CMP-lyase (cyclizing), EC 4.6.1.12
   2-Phospho-4-cytidine_5-diphospho-2-C-methyl-D-erythritol -> 2-C-Methyl-D-erythritol 2 4-cyclodiphosphate + Cytidine 5-monophosphate  (chloroplast)
   Genes: ATBay_0_1G57110